myb71_corrected (jotech/gapseq): Cysteine and methionine metabolism
Organism: an organism or community that the file does not name
21 reactions and 21 genes.
The model file names no subsystems; reactions are grouped by the subsystem or pathway that their identifiers have in BiGG, VMH, KEGG or MetaCyc, so a group may be only a fragment of its pathway.

1. acetyl CoA L serine O acetyltransferase (rxn00423_c0), EC 2.3.1.30
   Acetyl-CoA + L-Serine => CoA + O-Acetyl-L-serine  (cytosol_0)
   Genes: fig|6666666.289771.peg.1674

2. O3 acetyl L serine hydrogen sulfide 2 amino 2 carboxyethyltransferase (rxn00649_c0), EC 2.5.1.47, 2.5.1.65
   H2S + O-Acetyl-L-serine <=> Acetate + L-Cysteine  (cytosol_0)
   Genes: fig|6666666.289771.peg.2575

3. O acetyl L homoserine hydrogen sulfide S 3 amino 3 carboxypropyltransferase (rxn00952_c0), EC 2.5.1.49, 4.2.99.10
   H2S + O-Acetyl-L-homoserine <=> Acetate + Homocysteine  (cytosol_0)
   Genes: (fig|6666666.289771.peg.943) or (fig|6666666.289771.peg.351)

4. O-Acetyl-L-homoserine succinate-lyase (adding cysteine) (rxn02302_c0), EC 2.5.1.48
   L-Cysteine + O-Acetyl-L-homoserine <=> Acetate + H+ + Cystathionine  (cytosol_0)
   Genes: fig|6666666.289771.peg.310

5. O4 succinyl L homoserine hydrogen sulfide S 3 amino 3 carboxypropyltransferase (rxn05957_c0), EC 2.5.1.-, 2.5.1.48
   H2S + O-Succinyl-L-homoserine <=> Succinate + Homocysteine  (cytosol_0)
   Genes: (fig|6666666.289771.peg.943) or (fig|6666666.289771.peg.351)

6. 5-Methyltetrahydrofolate:L-homocysteine S-methyltransferase (rxn00693_c0), EC 2.1.1.13
   Homocysteine + 5-Methyltetrahydrofolate <=> L-Methionine + Tetrahydrofolate  (cytosol_0)
   Genes: fig|6666666.289771.peg.207

7. ATP L methionine S adenosyltransferase (rxn00126_c0), EC 2.5.1.6
   H2O + ATP + L-Methionine => Phosphate + PPi + S-Adenosyl-L-methionine + H+  (cytosol_0)
   Genes: fig|6666666.289771.peg.2887

8. S-Adenosyl-L-homocysteine hydrolase (rxn00141_c0), EC 3.3.1.1
   H2O + S-Adenosyl-homocysteine <=> Homocysteine + Adenosine  (cytosol_0)
   Genes: (fig|6666666.289771.peg.2811) or (fig|6666666.289771.peg.3193)

9. L Cysteine hydrogen sulfide lyase deaminating pyruvate forming (rxn00566_c0), EC 4.1.99.1, 4.4.1.1, 4.4.1.28
   H2O + L-Cysteine => NH3 + Pyruvate + H+ + H2S  (cytosol_0)
   Genes: fig|6666666.289771.peg.872

10. 3-Mercaptopyruvate:cyanide sulfurtransferase (rxn02229_c0), EC 2.8.1.2
   Sulfite + Mercaptopyruvate <=> Pyruvate + H2S2O3  (cytosol_0)
   Genes: fig|6666666.289771.peg.4942

11. 3-sulfolactate bisulfite-lyase (rxn07449_c0), EC 4.4.1.24
   3-Sulfolactate <=> Pyruvate + Sulfite  (cytosol_0)
   Genes: (fig|6666666.289771.peg.62) or (fig|6666666.289771.peg.1678)

12. O acetyl L homoserine acetate lyase L homocysteine forming (rxn06078_c0)
   H2S2O3 + O-Acetyl-L-homoserine + trdrd => Acetate + H+ + Sulfite + Homocysteine + trdox  (cytosol_0)
   Genes: (fig|6666666.289771.peg.943) or (fig|6666666.289771.peg.351)

13. S-Adenosyl-L-homocysteine homocysteinylribohydrolase (rxn00143_c0), EC 3.2.2.9
   H2O + S-Adenosyl-homocysteine <=> Adenine + S-Ribosylhomocysteine  (cytosol_0)
   Genes: (fig|6666666.289771.peg.4696) and (fig|6666666.289771.peg.4696)

14. Methylthioadenosine methylthioribohydrolase (rxn01021_c0), EC 3.2.2.16, 3.2.2.9
   H2O + 5-Methylthioadenosine <=> Adenine + 5-Methylthio-D-ribose  (cytosol_0)
   Genes: (fig|6666666.289771.peg.4696) and (fig|6666666.289771.peg.4696)

15. ATP:S5-methyl-5-thio-D-ribose 1-phosphotransferase (rxn02894_c0), EC 2.7.1.100
   ATP + 5-Methylthio-D-ribose => ADP + H+ + methylthioribose-1-phosphate  (cytosol_0)
   Genes: fig|6666666.289771.peg.3755

16. 5-Methylthio-5-deoxy-D-ribose-1-phosphate ketol-isomerase (rxn03057_c0), EC 5.3.1.23
   methylthioribose-1-phosphate <=> methylthioribulose-1-phosphate  (cytosol_0)
   Genes: fig|6666666.289771.peg.3752

17. Acetyl-CoA:L-homoserine O-acetyltransferase (rxn01303_c0), EC 2.3.1.31
   Acetyl-CoA + L-Homoserine => CoA + O-Acetyl-L-homoserine  (cytosol_0)
   Genes: fig|6666666.289771.peg.2564

18. 3-Mercaptolactate:NAD+ oxidoreductase (rxn02228_c0), EC 1.1.1.27
   NAD + 3-Mercaptolactate <=> NADH + H+ + Mercaptopyruvate  (cytosol_0)
   Genes: (fig|6666666.289771.peg.3481) or (fig|6666666.289771.peg.2077)

19. S-Adenosylmethioninamine:putrescine 3-aminopropyltransferase (rxn01406_c0), EC 2.5.1.16
   Putrescine + S-Adenosylmethioninamine <=> H+ + 5-Methylthioadenosine + Spermidine  (cytosol_0)
   Genes: fig|6666666.289771.peg.927

20. Succinyl-CoA:L-homoserine O-succinyltransferase (rxn01304_c0), EC 2.3.1.46
   Succinyl-CoA + L-Homoserine => CoA + O-Succinyl-L-homoserine  (cytosol_0)
   Genes: fig|6666666.289771.peg.4398

21. O Succinyl L homoserine succinate lyase deaminating 2 oxobutanoate forming (rxn00740_c0), EC 2.5.1.48, 4.3.1.-
   H2O + O-Succinyl-L-homoserine => NH3 + Succinate + H+ + 2-Oxobutyrate  (cytosol_0)
   Genes: fig|6666666.289771.peg.310